phospholipid biosynthesis CL(16:1(9Z)/18:1(9Z)/17:0cycw7c/16:1(9Z)) (PW001590)

Organism: Escherichia coli K-12 MG1655
Source: ECMDB

Reactions of these enzymes among the pathway's metabolites
1. Dihydroxyacetone phosphate + Hydrogen Ion + NADPH => NADP + Glycerol 3-phosphate; enzyme: Glycerol-3-phosphate dehydrogenase [NAD(P)+] (gpsA)
2. DG(19:1(9Z)/18:1(9Z)/0:0) + Hydrogen Ion + Cytidine triphosphate => Pyrophosphate + CDP-DG(19:1(9Z)/18:1(9Z)); enzyme: Phosphatidate cytidylyltransferase (cdsA)
3. CDP-DG(19:1(9Z)/18:1(9Z)) + Glycerol 3-phosphate => Hydrogen Ion + Cytidine monophosphate + PGP(18:1(9Z)/18:1(9Z)); enzyme: CDP-diacylglycerol--glycerol-3-phosphate 3-phosphatidyltransferase (pgsA)
4. CDP-DG(19:1(9Z)/18:1(9Z)) + L-Serine => PS(17:0/14:0) + Cytidine monophosphate + Hydrogen Ion; enzyme: CDP-diacylglycerol--serine O-phosphatidyltransferase (pssA)
5. PS(17:0/14:0) + Hydrogen Ion => PE(17:0/14:0) + Carbon dioxide; enzyme: Phosphatidylserine decarboxylase proenzyme (psd)
6. Water + PGP(16:1(9Z)/16:1(9Z)) => Phosphate + PG(16:1(9Z)/16:1(9Z)); enzyme: Phosphatidylglycerophosphatase A (pgpA), Phosphatidylglycerophosphatase B (pgpB)

Proteins
1-acyl-sn-glycerol-3-phosphate acyltransferase (plsC, b3018, P26647); Acyl carrier protein (acpP, b1094, P0A6A8); CDP-diacylglycerol--glycerol-3-phosphate 3-phosphatidyltransferase (pgsA, b1912, P0ABF8); CDP-diacylglycerol--serine O-phosphatidyltransferase (pssA, b2585, P23830); Cardiolipin synthase C (clsC, b1046, P75919); Glycerol-3-phosphate acyltransferase (plsB, b4041, P0A7A7); Glycerol-3-phosphate dehydrogenase [NAD(P)+] (gpsA, b3608, P0A6S7); Phosphatidate cytidylyltransferase (cdsA, b0175, P0ABG1); Phosphatidylglycerophosphatase A (pgpA, b0418, P18200); Phosphatidylglycerophosphatase B (pgpB, b1278, P0A924); Phosphatidylserine decarboxylase proenzyme (psd, b4160, P0A8K1)

Metabolites
CDP-DG(19:1(9Z)/18:1(9Z)); CL(16:1(9Z)/18:1(9Z)/17:0cycw7c/16:1(9Z)); Carbon dioxide; Coenzyme A; Cytidine monophosphate; Cytidine triphosphate; DG(19:1(9Z)/18:1(9Z)/0:0); Dihydroxyacetone phosphate; Ethanolamine; Glycerol 3-phosphate; Hydrogen ion; L-Serine; LPA(18:1(9Z)/0:0); NADP; NADPH; Octadecenoyl-CoA (N-C18:1CoA); PE(17:0/14:0); PG(16:1(9Z)/16:1(9Z)); PGP(16:1(9Z)/16:1(9Z)); PGP(18:1(9Z)/18:1(9Z)); PS(17:0/14:0); Phosphate; Pyrophosphate; Stearoyl-CoA; Water